Escherichia_coli_K12_SEED_model (yw595/SEED): Pyruvate metabolism II: acetyl-CoA, acetogenesis from pyruvate
Organism: Escherichia coli K-12
3 reactions and 3 genes.

1. 2-(alpha-Hydroxyethyl)thiamine diphosphate:lipoamide (rxn02342), EC 1.2.4.1
   Lipoamide + 2-Hydroxyethyl-ThPP ⇌ TPP + S-Acetyldihydrolipoamide  (cytosol)
   Genes: peg.114

2. acetyl-CoA:enzyme N6-(dihydrolipoyl)lysine S-acetyltransferase (rxn01871), EC 2.3.1.12
   Acetyl-CoA + Dihydrolipoamide ⇌ CoA + S-Acetyldihydrolipoamide  (cytosol)
   Genes: peg.115

3. Acetyl phosphate phosphohydrolase (rxn00227), EC 3.6.1.7
   H2O + Acetylphosphate → Phosphate + Acetate + 2 H+  (cytosol)
   Genes: peg.953